A KEGG organism pathway
Organism: Breoghania sp. L-A4 (Prokaryotes > Bacteria > Alphaproteobacteria > Breoghania) (part 1 of 8)
Genes are placed on KEGG's reference pathway by orthology. The organism may not use every step.

## Reaction sequence 1
1. Acetyl-[acyl-carrier protein] + Malonyl-[acyl-carrier protein] <=> Acetoacetyl-[acp]. Acetyl-[acyl-carrier protein] + Malonyl-[acyl-carrier protein] <=> Acetoacetyl-[acp] + CO2 + Acyl-carrier protein (R04355, EC 2.3.1.179). Catalysed by 3-oxoacyl-[acyl-carrier-protein] synthase II: fabF (D1F64_12355).
2. Acetoacetyl-[acp] <=> (3R)-3-Hydroxybutanoyl-[acyl-carrier protein]. (3R)-3-Hydroxybutanoyl-[acyl-carrier protein] + NADP+ <=> Acetoacetyl-[acp] + NADPH + H+ (R04533, EC 1.1.1.100). Catalysed by 3-oxoacyl-[acyl-carrier protein] reductase: D1F64_03680, D1F64_07145, fabG (D1F64_12365), D1F64_18050.
3. (3R)-3-Hydroxybutanoyl-[acyl-carrier protein] <=> But-2-enoyl-[acyl-carrier protein]. (3R)-3-Hydroxybutanoyl-[acyl-carrier protein] <=> But-2-enoyl-[acyl-carrier protein] + H2O (R04428, EC 4.2.1.59). Catalysed by 3-hydroxyacyl-[acyl-carrier protein] dehydratase / trans-2-decenoyl-[acyl-carrier protein] isomerase: fabA (D1F64_00550); 3-hydroxyacyl-[acyl-carrier-protein] dehydratase: fabZ (D1F64_10550).
4. But-2-enoyl-[acyl-carrier protein] <=> Butyryl-[acp]. Butyryl-[acp] + NAD+ <=> But-2-enoyl-[acyl-carrier protein] + NADH + H+ (R04429, EC 1.3.1.9). Catalysed by enoyl-[acyl-carrier protein] reductase I: fabI (D1F64_00540). Alternatively: Butyryl-[acp] + NADP+ <=> But-2-enoyl-[acyl-carrier protein] + NADPH + H+ (R04430, EC 1.3.1.10). Catalysed by enoyl-[acyl-carrier protein] reductase I: fabI.
5. Butyryl-[acp] + Malonyl-[acyl-carrier protein] <=> 3-Oxohexanoyl-[acp]. Butyryl-[acp] + Malonyl-[acyl-carrier protein] <=> 3-Oxohexanoyl-[acp] + CO2 + Acyl-carrier protein (R04952, EC 2.3.1.179). Catalysed by 3-oxoacyl-[acyl-carrier-protein] synthase II: fabF.
6. 3-Oxohexanoyl-[acp] <=> (3R)-3-Hydroxyhexanoyl-[acyl-carrier protein]. (3R)-3-Hydroxyhexanoyl-[acyl-carrier protein] + NADP+ <=> 3-Oxohexanoyl-[acp] + NADPH + H+ (R04953, EC 1.1.1.100). Catalysed by 3-oxoacyl-[acyl-carrier protein] reductase: D1F64_03680, D1F64_07145, fabG, D1F64_18050.
7. (3R)-3-Hydroxyhexanoyl-[acyl-carrier protein] <=> trans-Hex-2-enoyl-[acp]. (3R)-3-Hydroxyhexanoyl-[acyl-carrier protein] <=> trans-Hex-2-enoyl-[acp] + H2O (R04954, EC 4.2.1.59). Catalysed by 3-hydroxyacyl-[acyl-carrier protein] dehydratase / trans-2-decenoyl-[acyl-carrier protein] isomerase: fabA; 3-hydroxyacyl-[acyl-carrier-protein] dehydratase: fabZ.
8. trans-Hex-2-enoyl-[acp] <=> Hexanoyl-[acp]. Hexanoyl-[acp] + NAD+ <=> trans-Hex-2-enoyl-[acp] + NADH + H+ (R04955, EC 1.3.1.9). Catalysed by enoyl-[acyl-carrier protein] reductase I: fabI. Alternatively: Hexanoyl-[acp] + NADP+ <=> trans-Hex-2-enoyl-[acp] + NADPH + H+ (R04956, EC 1.3.1.10). Catalysed by enoyl-[acyl-carrier protein] reductase I: fabI.
9. Hexanoyl-[acp] + Malonyl-[acyl-carrier protein] <=> 3-Oxooctanoyl-[acp]. Hexanoyl-[acp] + Malonyl-[acyl-carrier protein] <=> 3-Oxooctanoyl-[acp] + CO2 + Acyl-carrier protein (R04957, EC 2.3.1.179). Catalysed by 3-oxoacyl-[acyl-carrier-protein] synthase II: fabF.
10. 3-Oxooctanoyl-[acp] <=> (3R)-3-Hydroxyoctanoyl-[acyl-carrier protein]. (3R)-3-Hydroxyoctanoyl-[acyl-carrier protein] + NADP+ <=> 3-Oxooctanoyl-[acp] + NADPH + H+ (R04536, EC 1.1.1.100). Catalysed by 3-oxoacyl-[acyl-carrier protein] reductase: D1F64_03680, D1F64_07145, fabG, D1F64_18050.
11. (3R)-3-Hydroxyoctanoyl-[acyl-carrier protein] <=> trans-Oct-2-enoyl-[acp]. (3R)-3-Hydroxyoctanoyl-[acyl-carrier protein] <=> trans-Oct-2-enoyl-[acp] + H2O (R04537, EC 4.2.1.59). Catalysed by 3-hydroxyacyl-[acyl-carrier protein] dehydratase / trans-2-decenoyl-[acyl-carrier protein] isomerase: fabA; 3-hydroxyacyl-[acyl-carrier-protein] dehydratase: fabZ.
12. trans-Oct-2-enoyl-[acp] <=> Octanoyl-[acp]. Octanoyl-[acp] + NAD+ <=> trans-Oct-2-enoyl-[acp] + NADH + H+ (R04958, EC 1.3.1.9). Catalysed by enoyl-[acyl-carrier protein] reductase I: fabI. Alternatively: Octanoyl-[acp] + NADP+ <=> trans-Oct-2-enoyl-[acp] + NADPH + H+ (R04959, EC 1.3.1.10). Catalysed by enoyl-[acyl-carrier protein] reductase I: fabI.
13. Octanoyl-[acp] + Malonyl-[acyl-carrier protein] <=> 3-Oxodecanoyl-[acp]. Octanoyl-[acp] + Malonyl-[acyl-carrier protein] <=> 3-Oxodecanoyl-[acp] + CO2 + Acyl-carrier protein (R04960, EC 2.3.1.179). Catalysed by 3-oxoacyl-[acyl-carrier-protein] synthase II: fabF.
14. 3-Oxodecanoyl-[acp] <=> (3R)-3-Hydroxydecanoyl-[acyl-carrier protein]. (3R)-3-Hydroxydecanoyl-[acyl-carrier protein] + NADP+ <=> 3-Oxodecanoyl-[acp] + NADPH (R04534, EC 1.1.1.100). Catalysed by 3-oxoacyl-[acyl-carrier protein] reductase: D1F64_03680, D1F64_07145, fabG, D1F64_18050.
15. (3R)-3-Hydroxydecanoyl-[acyl-carrier protein] <=> trans-Dec-2-enoyl-[acp]. (3R)-3-Hydroxydecanoyl-[acyl-carrier protein] <=> trans-Dec-2-enoyl-[acp] + H2O (R04535, EC 4.2.1.59). Catalysed by 3-hydroxyacyl-[acyl-carrier protein] dehydratase / trans-2-decenoyl-[acyl-carrier protein] isomerase: fabA; 3-hydroxyacyl-[acyl-carrier-protein] dehydratase: fabZ.
16. trans-Dec-2-enoyl-[acp] <=> Decanoyl-[acp]. Decanoyl-[acp] + NAD+ <=> trans-Dec-2-enoyl-[acp] + NADH + H+ (R04961, EC 1.3.1.9). Catalysed by enoyl-[acyl-carrier protein] reductase I: fabI. Alternatively: Decanoyl-[acp] + NADP+ <=> trans-Dec-2-enoyl-[acp] + NADPH + H+ (R04962, EC 1.3.1.10). Catalysed by enoyl-[acyl-carrier protein] reductase I: fabI.
17. Decanoyl-[acp] + Malonyl-[acyl-carrier protein] <=> 3-Oxododecanoyl-[acp]. Decanoyl-[acp] + Malonyl-[acyl-carrier protein] <=> 3-Oxododecanoyl-[acp] + CO2 + Acyl-carrier protein (R04963, EC 2.3.1.179). Catalysed by 3-oxoacyl-[acyl-carrier-protein] synthase II: fabF.
18. 3-Oxododecanoyl-[acp] <=> (3R)-3-Hydroxydodecanoyl-[acyl-carrier protein]. (3R)-3-Hydroxydodecanoyl-[acyl-carrier protein] + NADP+ <=> 3-Oxododecanoyl-[acp] + NADPH + H+ (R04964, EC 1.1.1.100). Catalysed by 3-oxoacyl-[acyl-carrier protein] reductase: D1F64_03680, D1F64_07145, fabG, D1F64_18050.
19. (3R)-3-Hydroxydodecanoyl-[acyl-carrier protein] <=> trans-Dodec-2-enoyl-[acp]. (3R)-3-Hydroxydodecanoyl-[acyl-carrier protein] <=> trans-Dodec-2-enoyl-[acp] + H2O (R04965, EC 4.2.1.59). Catalysed by 3-hydroxyacyl-[acyl-carrier protein] dehydratase / trans-2-decenoyl-[acyl-carrier protein] isomerase: fabA; 3-hydroxyacyl-[acyl-carrier-protein] dehydratase: fabZ.
20. trans-Dodec-2-enoyl-[acp] <=> Dodecanoyl-[acyl-carrier protein]. Dodecanoyl-[acyl-carrier protein] + NAD+ <=> trans-Dodec-2-enoyl-[acp] + NADH + H+ (R04724, EC 1.3.1.9). Catalysed by enoyl-[acyl-carrier protein] reductase I: fabI. Alternatively: Dodecanoyl-[acyl-carrier protein] + NADP+ <=> trans-Dodec-2-enoyl-[acp] + NADPH + H+ (R04725, EC 1.3.1.10). Catalysed by enoyl-[acyl-carrier protein] reductase I: fabI.
21. Dodecanoyl-[acyl-carrier protein] + Malonyl-[acyl-carrier protein] <=> 3-Oxotetradecanoyl-[acp]. Dodecanoyl-[acyl-carrier protein] + Malonyl-[acyl-carrier protein] <=> 3-Oxotetradecanoyl-[acp] + CO2 + Acyl-carrier protein (R04726, EC 2.3.1.179). Catalysed by 3-oxoacyl-[acyl-carrier-protein] synthase II: fabF.
22. 3-Oxotetradecanoyl-[acp] <=> (3R)-3-Hydroxytetradecanoyl-[acyl-carrier protein]. (3R)-3-Hydroxytetradecanoyl-[acyl-carrier protein] + NADP+ <=> 3-Oxotetradecanoyl-[acp] + NADPH + H+ (R04566, EC 1.1.1.100). Catalysed by 3-oxoacyl-[acyl-carrier protein] reductase: D1F64_03680, D1F64_07145, fabG, D1F64_18050.
23. (3R)-3-Hydroxytetradecanoyl-[acyl-carrier protein] <=> trans-Tetradec-2-enoyl-[acp]. (3R)-3-Hydroxytetradecanoyl-[acyl-carrier protein] <=> trans-Tetradec-2-enoyl-[acp] + H2O (R04568, EC 4.2.1.59). Catalysed by 3-hydroxyacyl-[acyl-carrier protein] dehydratase / trans-2-decenoyl-[acyl-carrier protein] isomerase: fabA; 3-hydroxyacyl-[acyl-carrier-protein] dehydratase: fabZ.
24. trans-Tetradec-2-enoyl-[acp] <=> Tetradecanoyl-[acp]. Tetradecanoyl-[acp] + NAD+ <=> trans-Tetradec-2-enoyl-[acp] + NADH + H+ (R04966, EC 1.3.1.9). Catalysed by enoyl-[acyl-carrier protein] reductase I: fabI. Alternatively: Tetradecanoyl-[acp] + NADP+ <=> trans-Tetradec-2-enoyl-[acp] + NADPH + H+ (R04967, EC 1.3.1.10). Catalysed by enoyl-[acyl-carrier protein] reductase I: fabI.
25. Tetradecanoyl-[acp] + Malonyl-[acyl-carrier protein] <=> 3-Oxohexadecanoyl-[acp]. Tetradecanoyl-[acp] + Malonyl-[acyl-carrier protein] <=> 3-Oxohexadecanoyl-[acp] + CO2 + Acyl-carrier protein (R04968, EC 2.3.1.179). Catalysed by 3-oxoacyl-[acyl-carrier-protein] synthase II: fabF.
26. 3-Oxohexadecanoyl-[acp] <=> (3R)-3-Hydroxypalmitoyl-[acyl-carrier protein]. (3R)-3-Hydroxypalmitoyl-[acyl-carrier protein] + NADP+ <=> 3-Oxohexadecanoyl-[acp] + NADPH + H+ (R04543, EC 1.1.1.100). Catalysed by 3-oxoacyl-[acyl-carrier protein] reductase: D1F64_03680, D1F64_07145, fabG, D1F64_18050.
27. (3R)-3-Hydroxypalmitoyl-[acyl-carrier protein] <=> trans-Hexadec-2-enoyl-[acp]. (3R)-3-Hydroxypalmitoyl-[acyl-carrier protein] <=> trans-Hexadec-2-enoyl-[acp] + H2O (R04544, EC 4.2.1.59). Catalysed by 3-hydroxyacyl-[acyl-carrier protein] dehydratase / trans-2-decenoyl-[acyl-carrier protein] isomerase: fabA; 3-hydroxyacyl-[acyl-carrier-protein] dehydratase: fabZ.
28. trans-Hexadec-2-enoyl-[acp] <=> Hexadecanoyl-[acp]. Hexadecanoyl-[acp] + NAD+ <=> trans-Hexadec-2-enoyl-[acp] + NADH + H+ (R04969, EC 1.3.1.9). Catalysed by enoyl-[acyl-carrier protein] reductase I: fabI. Alternatively: Hexadecanoyl-[acp] + NADP+ <=> trans-Hexadec-2-enoyl-[acp] + NADPH + H+ (R04970, EC 1.3.1.10). Catalysed by enoyl-[acyl-carrier protein] reductase I: fabI.

## Reaction sequence 2 (genes listed for only part of it)
1. Palmitoyl-CoA <=> trans-Hexadec-2-enoyl-CoA. Palmitoyl-CoA + FAD <=> trans-Hexadec-2-enoyl-CoA + FADH2 (R01279, EC 1.3.8.7). Catalysed by acyl-CoA dehydrogenase: D1F64_01355, D1F64_06850.
2. trans-Hexadec-2-enoyl-CoA <=> (S)-3-Hydroxyhexadecanoyl-CoA. (S)-3-Hydroxyhexadecanoyl-CoA <=> trans-Hexadec-2-enoyl-CoA + H2O (R04738, EC 4.2.1.17). Catalysed by enoyl-CoA hydratase: D1F64_01525; 3-hydroxyacyl-CoA dehydrogenase / enoyl-CoA hydratase / 3-hydroxybutyryl-CoA epimerase: D1F64_05870.
3. (S)-3-Hydroxyhexadecanoyl-CoA <=> 3-Oxopalmitoyl-CoA. (S)-3-Hydroxyhexadecanoyl-CoA + NAD+ <=> 3-Oxopalmitoyl-CoA + NADH + H+ (R04737, EC 1.1.1.35). Catalysed by 3-hydroxyacyl-CoA dehydrogenase / enoyl-CoA hydratase / 3-hydroxybutyryl-CoA epimerase: D1F64_05870.
4. 3-Oxopalmitoyl-CoA <=> Tetradecanoyl-CoA + Acetyl-CoA. Tetradecanoyl-CoA + Acetyl-CoA <=> CoA + 3-Oxopalmitoyl-CoA (R03991, EC 2.3.1.16). Catalysed by acetyl-CoA acyltransferase: D1F64_17950.
5. Tetradecanoyl-CoA <=> trans-Tetradec-2-enoyl-CoA. Tetradecanoyl-CoA + FAD <=> trans-Tetradec-2-enoyl-CoA + FADH2 (R03990, EC 1.3.8.7). Catalysed by acyl-CoA dehydrogenase: D1F64_01355, D1F64_06850.
6. trans-Tetradec-2-enoyl-CoA <=> (S)-3-Hydroxytetradecanoyl-CoA. (S)-3-Hydroxytetradecanoyl-CoA <=> trans-Tetradec-2-enoyl-CoA + H2O (R04740, EC 4.2.1.17). Catalysed by enoyl-CoA hydratase: D1F64_01525; 3-hydroxyacyl-CoA dehydrogenase / enoyl-CoA hydratase / 3-hydroxybutyryl-CoA epimerase: D1F64_05870.
7. (S)-3-Hydroxytetradecanoyl-CoA <=> 3-Oxotetradecanoyl-CoA. (S)-3-Hydroxytetradecanoyl-CoA + NAD+ <=> 3-Oxotetradecanoyl-CoA + NADH (R04739, EC 1.1.1.35). Catalysed by 3-hydroxyacyl-CoA dehydrogenase / enoyl-CoA hydratase / 3-hydroxybutyryl-CoA epimerase: D1F64_05870.
8. 3-Oxotetradecanoyl-CoA <=> Lauroyl-CoA + Acetyl-CoA. Lauroyl-CoA + Acetyl-CoA <=> CoA + 3-Oxotetradecanoyl-CoA (R03858, EC 2.3.1.16). Catalysed by acetyl-CoA acyltransferase: D1F64_17950.
9. Lauroyl-CoA <=> 2-trans-Dodecenoyl-CoA. Lauroyl-CoA + FAD <=> 2-trans-Dodecenoyl-CoA + FADH2 (R03857, EC 1.3.8.7). Catalysed by acyl-CoA dehydrogenase: D1F64_01355, D1F64_06850.
10. 2-trans-Dodecenoyl-CoA <=> (S)-3-Hydroxydodecanoyl-CoA. (S)-3-Hydroxydodecanoyl-CoA <=> 2-trans-Dodecenoyl-CoA + H2O (R04170, EC 4.2.1.17). Catalysed by enoyl-CoA hydratase: D1F64_01525; 3-hydroxyacyl-CoA dehydrogenase / enoyl-CoA hydratase / 3-hydroxybutyryl-CoA epimerase: D1F64_05870.
11. (S)-3-Hydroxydodecanoyl-CoA <=> 3-Oxododecanoyl-CoA. (S)-3-Hydroxydodecanoyl-CoA + NAD+ <=> 3-Oxododecanoyl-CoA + NADH + H+ (R04741, EC 1.1.1.35). Catalysed by 3-hydroxyacyl-CoA dehydrogenase / enoyl-CoA hydratase / 3-hydroxybutyryl-CoA epimerase: D1F64_05870.
12. 3-Oxododecanoyl-CoA <=> Decanoyl-CoA + Acetyl-CoA. Decanoyl-CoA + Acetyl-CoA <=> CoA + 3-Oxododecanoyl-CoA (R04742, EC 2.3.1.16). Catalysed by acetyl-CoA acyltransferase: D1F64_17950.
13. Decanoyl-CoA <=> trans-Dec-2-enoyl-CoA. Decanoyl-CoA + FAD <=> trans-Dec-2-enoyl-CoA + FADH2 (R04754, EC 1.3.8.7). Catalysed by acyl-CoA dehydrogenase: D1F64_01355, D1F64_06850.
14. trans-Dec-2-enoyl-CoA <=> (S)-Hydroxydecanoyl-CoA. (S)-Hydroxydecanoyl-CoA <=> trans-Dec-2-enoyl-CoA + H2O (R04744, EC 4.2.1.17). Catalysed by enoyl-CoA hydratase: D1F64_01525; 3-hydroxyacyl-CoA dehydrogenase / enoyl-CoA hydratase / 3-hydroxybutyryl-CoA epimerase: D1F64_05870.
15. (S)-Hydroxydecanoyl-CoA <=> 3-Oxodecanoyl-CoA. Reaction R04743. No gene is listed for this step.
16. 3-Oxodecanoyl-CoA <=> Octanoyl-CoA + Acetyl-CoA. Octanoyl-CoA + Acetyl-CoA <=> CoA + 3-Oxodecanoyl-CoA (R03778, EC 2.3.1.16). Catalysed by acetyl-CoA acyltransferase: D1F64_17950.
17. Octanoyl-CoA <=> trans-Oct-2-enoyl-CoA. Octanoyl-CoA + FAD <=> trans-Oct-2-enoyl-CoA + FADH2 (R03777, EC 1.3.8.7). Catalysed by acyl-CoA dehydrogenase: D1F64_01355, D1F64_06850.
18. trans-Oct-2-enoyl-CoA <=> (S)-3-Hydroxyoctanoyl-CoA. (S)-3-Hydroxyoctanoyl-CoA <=> trans-Oct-2-enoyl-CoA + H2O (R04746, EC 4.2.1.17). Catalysed by enoyl-CoA hydratase: D1F64_01525; 3-hydroxyacyl-CoA dehydrogenase / enoyl-CoA hydratase / 3-hydroxybutyryl-CoA epimerase: D1F64_05870.
19. (S)-3-Hydroxyoctanoyl-CoA <=> 3-Oxooctanoyl-CoA. (S)-3-Hydroxyoctanoyl-CoA + NAD+ <=> 3-Oxooctanoyl-CoA + NADH + H+ (R04745, EC 1.1.1.35). Catalysed by 3-hydroxyacyl-CoA dehydrogenase / enoyl-CoA hydratase / 3-hydroxybutyryl-CoA epimerase: D1F64_05870.
20. 3-Oxooctanoyl-CoA <=> Hexanoyl-CoA + Acetyl-CoA. Hexanoyl-CoA + Acetyl-CoA <=> CoA + 3-Oxooctanoyl-CoA (R04747, EC 2.3.1.16). Catalysed by acetyl-CoA acyltransferase: D1F64_17950.
21. Hexanoyl-CoA <=> trans-Hex-2-enoyl-CoA. Hexanoyl-CoA + FAD <=> trans-Hex-2-enoyl-CoA + FADH2 (R04751, EC 1.3.8.7). Catalysed by acyl-CoA dehydrogenase: D1F64_01355, D1F64_06850.
22. trans-Hex-2-enoyl-CoA <=> (S)-Hydroxyhexanoyl-CoA. (S)-Hydroxyhexanoyl-CoA <=> trans-Hex-2-enoyl-CoA + H2O (R04749, EC 4.2.1.17). Catalysed by enoyl-CoA hydratase: D1F64_01525; 3-hydroxyacyl-CoA dehydrogenase / enoyl-CoA hydratase / 3-hydroxybutyryl-CoA epimerase: D1F64_05870.
23. (S)-Hydroxyhexanoyl-CoA <=> 3-Oxohexanoyl-CoA. (S)-Hydroxyhexanoyl-CoA + NAD+ <=> 3-Oxohexanoyl-CoA + NADH + H+ (R04748, EC 1.1.1.35). Catalysed by 3-hydroxyacyl-CoA dehydrogenase / enoyl-CoA hydratase / 3-hydroxybutyryl-CoA epimerase: D1F64_05870.
24. 3-Oxohexanoyl-CoA <=> Butanoyl-CoA + Acetyl-CoA. Acetyl-CoA + Butanoyl-CoA <=> CoA + 3-Oxohexanoyl-CoA (R01177, EC 2.3.1.16, 2.3.1.9). Catalysed by acetyl-CoA C-acetyltransferase: D1F64_00775, D1F64_03565, D1F64_05850, D1F64_08175, D1F64_22335; acetyl-CoA acyltransferase: D1F64_17950.
25. Butanoyl-CoA <=> Crotonoyl-CoA. Butanoyl-CoA + FAD <=> FADH2 + Crotonoyl-CoA (R01175, EC 1.3.8.7). Catalysed by acyl-CoA dehydrogenase: D1F64_01355, D1F64_06850.
26. Crotonoyl-CoA <=> (S)-3-Hydroxybutanoyl-CoA. (S)-3-Hydroxybutanoyl-CoA <=> Crotonoyl-CoA + H2O (R03026, EC 4.2.1.150, 4.2.1.17). Catalysed by enoyl-CoA hydratase: D1F64_01525; short-chain-enoyl-CoA hydratase: D1F64_17070; 3-hydroxyacyl-CoA dehydrogenase / enoyl-CoA hydratase / 3-hydroxybutyryl-CoA epimerase: D1F64_05870.
27. (S)-3-Hydroxybutanoyl-CoA <=> Acetoacetyl-CoA. (S)-3-Hydroxybutanoyl-CoA + NAD+ <=> Acetoacetyl-CoA + NADH + H+ (R01975, EC 1.1.1.35). Catalysed by 3-hydroxyacyl-CoA dehydrogenase / enoyl-CoA hydratase / 3-hydroxybutyryl-CoA epimerase: D1F64_05870.
28. Acetoacetyl-CoA <=> Acetyl-CoA. 2 Acetyl-CoA <=> CoA + Acetoacetyl-CoA (R00238, EC 2.3.1.16, 2.3.1.9). Catalysed by acetyl-CoA C-acetyltransferase: D1F64_00775, D1F64_03565, D1F64_05850, D1F64_08175, D1F64_22335; acetyl-CoA acyltransferase: D1F64_17950.

## Reaction sequence 3
1. Acetyl-CoA + Oxaloacetate <=> Citrate. Citrate + CoA <=> Acetyl-CoA + H2O + Oxaloacetate (R00351, EC 2.3.3.1). Catalysed by citrate synthase: gltA (D1F64_10570), D1F64_20805.
2. Citrate <=> Isocitrate. Citrate <=> cis-Aconitate + H2O (R01325, EC 4.2.1.3). Catalysed by aconitate hydratase A / 2-methylisocitrate dehydratase: acnA (D1F64_01135). Then: Isocitrate <=> cis-Aconitate + H2O (R01900, EC 4.2.1.3). Catalysed by aconitate hydratase A / 2-methylisocitrate dehydratase: acnA. Alternatively: Citrate <=> Isocitrate (R01324, EC 4.2.1.3). Catalysed by aconitate hydratase A / 2-methylisocitrate dehydratase: acnA.
3. Isocitrate <=> 2-Oxoglutarate. Isocitrate + NADP+ <=> Oxalosuccinate + NADPH + H+ (R01899, EC 1.1.1.42). Catalysed by isocitrate dehydrogenase: D1F64_15590, D1F64_15620. Then: Oxalosuccinate <=> 2-Oxoglutarate + CO2 (R00268, EC 1.1.1.42). Catalysed by isocitrate dehydrogenase: D1F64_15590, D1F64_15620. Alternatively: Isocitrate + NADP+ <=> 2-Oxoglutarate + CO2 + NADPH + H+ (R00267, EC 1.1.1.42). Catalysed by isocitrate dehydrogenase: D1F64_15590, D1F64_15620. Alternatively: Isocitrate + NAD+ <=> 2-Oxoglutarate + CO2 + NADH + H+ (R00709, EC 1.1.1.41). Catalysed by isocitrate dehydrogenase (NAD+): D1F64_16120.
4. 2-Oxoglutarate + Enzyme N6-(lipoyl)lysine => [Dihydrolipoyllysine-residue succinyltransferase] S-succinyldihydrolipoyllysine. 2-Oxoglutarate + Thiamin diphosphate <=> 3-Carboxy-1-hydroxypropyl-ThPP + CO2 (R00621, EC 1.2.4.2). Catalysed by 2-oxoglutarate dehydrogenase E1 component: D1F64_01885. Then: 3-Carboxy-1-hydroxypropyl-ThPP + Enzyme N6-(lipoyl)lysine <=> [Dihydrolipoyllysine-residue succinyltransferase] S-succinyldihydrolipoyllysine + Thiamin diphosphate (R03316, EC 1.2.4.2). Catalysed by 2-oxoglutarate dehydrogenase E1 component: D1F64_01885. Alternatively: 2-Oxoglutarate + Enzyme N6-(lipoyl)lysine <=> [Dihydrolipoyllysine-residue succinyltransferase] S-succinyldihydrolipoyllysine + CO2 (R01700, EC 1.2.4.2). Catalysed by 2-oxoglutarate dehydrogenase E1 component: D1F64_01885.
5. [Dihydrolipoyllysine-residue succinyltransferase] S-succinyldihydrolipoyllysine => Succinyl-CoA + Enzyme N6-(dihydrolipoyl)lysine. Succinyl-CoA + Enzyme N6-(dihydrolipoyl)lysine <=> CoA + [Dihydrolipoyllysine-residue succinyltransferase] S-succinyldihydrolipoyllysine (R02570, EC 2.3.1.61). Catalysed by 2-oxoglutarate dehydrogenase E2 component (dihydrolipoamide succinyltransferase): D1F64_01890.
6. Enzyme N6-(dihydrolipoyl)lysine <=> Enzyme N6-(lipoyl)lysine. Enzyme N6-(dihydrolipoyl)lysine + NAD+ <=> Enzyme N6-(lipoyl)lysine + NADH + H+ (R07618, EC 1.8.1.4). Catalysed by dihydrolipoyl dehydrogenase: D1F64_01900.
7. Succinyl-CoA <=> Succinate. ATP + Succinate + CoA <=> ADP + Orthophosphate + Succinyl-CoA (R00405, EC 6.2.1.5). Catalysed by succinyl-CoA synthetase alpha subunit: D1F64_01880, D1F64_14530; succinyl-CoA synthetase beta subunit: D1F64_01875, D1F64_14525.
8. Succinate <=> Fumarate. Quinone + Succinate <=> Hydroquinone + Fumarate (R02164, EC 1.3.5.1). Catalysed by succinate dehydrogenase flavoprotein subunit: D1F64_01815; succinate dehydrogenase iron-sulfur subunit: D1F64_01825; succinate dehydrogenase cytochrome b subunit: sdhC (D1F64_01805); succinate dehydrogenase membrane anchor subunit: sdhD (D1F64_01810).
9. Fumarate <=> (S)-Malate. (S)-Malate <=> Fumarate + H2O (R01082, EC 4.2.1.2). Catalysed by fumarate hydratase, class I: D1F64_08920; fumarate hydratase, class II: fumC (D1F64_16355).
10. (S)-Malate <=> Oxaloacetate. (S)-Malate + NAD+ <=> Oxaloacetate + NADH + H+ (R00342, EC 1.1.1.37). Catalysed by malate dehydrogenase: mdh (D1F64_01870).

## Reaction sequence 4
1. Pyruvate <=> (S)-2-Acetolactate. (S)-2-Acetolactate + CO2 <=> 2 Pyruvate (R00226, EC 2.2.1.6). Catalysed by acetolactate synthase I/II/III large subunit: D1F64_03890, D1F64_04035, D1F64_06015, D1F64_12795, D1F64_16200, D1F64_18815; acetolactate synthase I/III small subunit: D1F64_16205.
2. (S)-2-Acetolactate <=> 3-Hydroxy-3-methyl-2-oxobutanoic acid (R05071, EC 1.1.1.86). Catalysed by ketol-acid reductoisomerase: D1F64_16250.
3. 3-Hydroxy-3-methyl-2-oxobutanoic acid => (R)-2,3-Dihydroxy-3-methylbutanoate. (R)-2,3-Dihydroxy-3-methylbutanoate + NADP+ <=> 3-Hydroxy-3-methyl-2-oxobutanoic acid + NADPH + H+ (R04440, EC 1.1.1.86). Catalysed by ketol-acid reductoisomerase: D1F64_16250.
- Alternative to steps 2-3: (S)-2-Acetolactate => (R)-2,3-Dihydroxy-3-methylbutanoate. (R)-2,3-Dihydroxy-3-methylbutanoate + NADP+ <=> (S)-2-Acetolactate + NADPH + H+ (R04439, EC 1.1.1.86). Catalysed by ketol-acid reductoisomerase: D1F64_16250.
4. (R)-2,3-Dihydroxy-3-methylbutanoate <=> 3-Methyl-2-oxobutanoic acid. (R)-2,3-Dihydroxy-3-methylbutanoate <=> 3-Methyl-2-oxobutanoic acid + H2O (R04441, EC 4.2.1.9). Catalysed by dihydroxy-acid dehydratase: D1F64_02290.
5. 3-Methyl-2-oxobutanoic acid <=> L-Valine. L-Valine + 2-Oxoglutarate <=> 3-Methyl-2-oxobutanoic acid + L-Glutamate (R01214, EC 2.6.1.42). Catalysed by branched-chain amino acid aminotransferase: D1F64_07360, D1F64_17280, D1F64_19180.
6. New starting compound: 2-Oxobutanoate <=> (S)-2-Aceto-2-hydroxybutanoate. Pyruvate + 2-Oxobutanoate <=> (S)-2-Aceto-2-hydroxybutanoate + CO2 (R08648, EC 2.2.1.6). Catalysed by acetolactate synthase I/II/III large subunit: D1F64_03890, D1F64_04035, D1F64_06015, D1F64_12795, D1F64_16200, D1F64_18815; acetolactate synthase I/III small subunit: D1F64_16205.
7. (S)-2-Aceto-2-hydroxybutanoate <=> (R)-3-Hydroxy-3-methyl-2-oxopentanoate (R05069, EC 1.1.1.86). Catalysed by ketol-acid reductoisomerase: D1F64_16250.
8. (R)-3-Hydroxy-3-methyl-2-oxopentanoate => (R)-2,3-Dihydroxy-3-methylpentanoate. (R)-2,3-Dihydroxy-3-methylpentanoate + NADP+ <=> (R)-3-Hydroxy-3-methyl-2-oxopentanoate + NADPH + H+ (R05068, EC 1.1.1.86). Catalysed by ketol-acid reductoisomerase: D1F64_16250.
9. (R)-2,3-Dihydroxy-3-methylpentanoate <=> (S)-3-Methyl-2-oxopentanoic acid. (R)-2,3-Dihydroxy-3-methylpentanoate <=> (S)-3-Methyl-2-oxopentanoic acid + H2O (R05070, EC 4.2.1.9). Catalysed by dihydroxy-acid dehydratase: D1F64_02290.
10. (S)-3-Methyl-2-oxopentanoic acid <=> L-Isoleucine. L-Isoleucine + 2-Oxoglutarate <=> (S)-3-Methyl-2-oxopentanoic acid + L-Glutamate (R02199, EC 2.6.1.42). Catalysed by branched-chain amino acid aminotransferase: D1F64_07360, D1F64_17280, D1F64_19180.

## Reaction sequence 5
1. 5-Phospho-alpha-D-ribose 1-diphosphate <=> 1-(5-Phospho-D-ribosyl)-ATP. 1-(5-Phospho-D-ribosyl)-ATP + Diphosphate <=> ATP + 5-Phospho-alpha-D-ribose 1-diphosphate (R01071, EC 2.4.2.17). Catalysed by ATP phosphoribosyltransferase: D1F64_04340; ATP phosphoribosyltransferase regulatory subunit: D1F64_04345.
2. 1-(5-Phospho-D-ribosyl)-ATP <=> Phosphoribosyl-AMP. 1-(5-Phospho-D-ribosyl)-ATP + H2O <=> Phosphoribosyl-AMP + Diphosphate (R04035, EC 3.6.1.31). Catalysed by phosphoribosyl-ATP pyrophosphohydrolase: D1F64_01305.
3. Phosphoribosyl-AMP <=> 5-(5-Phospho-D-ribosylaminoformimino)-1-(5-phosphoribosyl)-imidazole-4-carboxamide. Phosphoribosyl-AMP + H2O <=> 5-(5-Phospho-D-ribosylaminoformimino)-1-(5-phosphoribosyl)-imidazole-4-carboxamide (R04037, EC 3.5.4.19). Catalysed by phosphoribosyl-AMP cyclohydrolase: D1F64_15050.
4. 5-(5-Phospho-D-ribosylaminoformimino)-1-(5-phosphoribosyl)-imidazole-4-carboxamide <=> N-(5'-Phospho-D-1'-ribulosylformimino)-5-amino-1-(5''-phospho-D-ribosyl)-4-imidazolecarboxamide (R04640, EC 5.3.1.16). Catalysed by phosphoribosylformimino-5-aminoimidazole carboxamide ribotide isomerase: hisA (D1F64_01315).
5. N-(5'-Phospho-D-1'-ribulosylformimino)-5-amino-1-(5''-phospho-D-ribosyl)-4-imidazolecarboxamide <=> D-erythro-1-(Imidazol-4-yl)glycerol 3-phosphate. N-(5'-Phospho-D-1'-ribulosylformimino)-5-amino-1-(5''-phospho-D-ribosyl)-4-imidazolecarboxamide + L-Glutamine <=> D-erythro-1-(Imidazol-4-yl)glycerol 3-phosphate + 1-(5'-Phosphoribosyl)-5-amino-4-imidazolecarboxamide + L-Glutamate (R04558, EC 4.3.2.10). Catalysed by imidazole glycerol-phosphate synthase subunit HisF: hisF (D1F64_01310); imidazole glycerol-phosphate synthase subunit HisH: hisH (D1F64_01320).
6. D-erythro-1-(Imidazol-4-yl)glycerol 3-phosphate <=> 3-(Imidazol-4-yl)-2-oxopropyl phosphate. D-erythro-1-(Imidazol-4-yl)glycerol 3-phosphate <=> 3-(Imidazol-4-yl)-2-oxopropyl phosphate + H2O (R03457, EC 4.2.1.19). Catalysed by imidazoleglycerol-phosphate dehydratase: hisB (D1F64_01330).
7. 3-(Imidazol-4-yl)-2-oxopropyl phosphate <=> L-Histidinol phosphate. L-Histidinol phosphate + 2-Oxoglutarate <=> 3-(Imidazol-4-yl)-2-oxopropyl phosphate + L-Glutamate (R03243, EC 2.6.1.9). Catalysed by histidinol-phosphate aminotransferase: D1F64_00715.
8. L-Histidinol phosphate <=> L-Histidinol. L-Histidinol phosphate + H2O <=> L-Histidinol + Orthophosphate (R03013, EC 3.1.3.15). Catalysed by histidinol-phosphatase: hisN (D1F64_19930).
9. L-Histidinol <=> L-Histidinal. L-Histidinol + NAD+ <=> L-Histidinal + NADH + H+ (R03012, EC 1.1.1.23). Catalysed by histidinol dehydrogenase: hisD (D1F64_06055).
10. L-Histidinal <=> L-Histidine. L-Histidinal + H2O + NAD+ <=> L-Histidine + NADH + H+ (R01163, EC 1.1.1.23). Catalysed by histidinol dehydrogenase: hisD.

## Reaction sequence 6 (genes listed for only part of it)
1. L-Aspartate <=> 4-Phospho-L-aspartate. ATP + L-Aspartate <=> ADP + 4-Phospho-L-aspartate (R00480, EC 2.7.2.4). Catalysed by aspartate kinase: D1F64_13115, D1F64_20990.
2. 4-Phospho-L-aspartate <=> L-Aspartate 4-semialdehyde. L-Aspartate 4-semialdehyde + Orthophosphate + NADP+ <=> 4-Phospho-L-aspartate + NADPH + H+ (R02291, EC 1.2.1.11). Catalysed by aspartate-semialdehyde dehydrogenase: D1F64_22495.
3. L-Aspartate 4-semialdehyde <=> L-Homoserine. L-Homoserine + NAD+ <=> L-Aspartate 4-semialdehyde + NADH + H+ (R01773, EC 1.1.1.3). Catalysed by homoserine dehydrogenase: D1F64_14125. Alternatively: L-Homoserine + NADP+ <=> L-Aspartate 4-semialdehyde + NADPH + H+ (R01775, EC 1.1.1.3). Catalysed by homoserine dehydrogenase: D1F64_14125.
4. L-Homoserine <=> O-Succinyl-L-homoserine. Succinyl-CoA + L-Homoserine <=> CoA + O-Succinyl-L-homoserine (R01777, EC 2.3.1.46). Catalysed by homoserine O-acetyltransferase/O-succinyltransferase: D1F64_00705.
5. O-Succinyl-L-homoserine <=> L-Cystathionine. O-Succinyl-L-homoserine + L-Cysteine <=> L-Cystathionine + Succinate (R03260, EC 2.5.1.48). Catalysed by cystathionine gamma-synthase: D1F64_08645.
6. From the product of step 3: L-Homoserine <=> O-Phospho-L-homoserine. ATP + L-Homoserine <=> ADP + O-Phospho-L-homoserine (R01771, EC 2.7.1.39). Catalysed by homoserine kinase type II: D1F64_04855.
7. O-Phospho-L-homoserine <=> L-Cystathionine. Reaction R13363. No gene is listed for this step.
8. L-Cystathionine <=> L-Homocysteine. L-Cystathionine + H2O <=> L-Homocysteine + Ammonia + Pyruvate (R01286, EC 4.4.1.13). Catalysed by cysteine-S-conjugate beta-lyase: metC (D1F64_13885).
9. L-Homocysteine <=> L-Methionine. 5-Methyltetrahydrofolate + L-Homocysteine <=> Tetrahydrofolate + L-Methionine (R00946, EC 2.1.1.13). Catalysed by 5-methyltetrahydrofolate--homocysteine methyltransferase: D1F64_16770. Alternatively: 5-Methyltetrahydropteroyltri-L-glutamate + L-Homocysteine <=> Tetrahydropteroyltri-L-glutamate + L-Methionine (R04405, EC 2.1.1.14). Catalysed by 5-methyltetrahydropteroyltriglutamate--homocysteine methyltransferase: D1F64_08705.

## Reaction sequence 7
1. GTP <=> Formamidopyrimidine nucleoside triphosphate. GTP + H2O <=> Formamidopyrimidine nucleoside triphosphate (R00428, EC 3.5.4.16). Catalysed by GTP cyclohydrolase IA: folE (D1F64_15045).
2. Formamidopyrimidine nucleoside triphosphate <=> 2,5-Diaminopyrimidine nucleoside triphosphate. Formamidopyrimidine nucleoside triphosphate + H2O <=> 2,5-Diaminopyrimidine nucleoside triphosphate + Formate (R05046, EC 3.5.4.16). Catalysed by GTP cyclohydrolase IA: folE.
3. 2,5-Diaminopyrimidine nucleoside triphosphate <=> 2,5-Diamino-6-(5'-triphosphoryl-3',4'-trihydroxy-2'-oxopentyl)-amino-4-oxopyrimidine (R05048, EC 3.5.4.16). Catalysed by GTP cyclohydrolase IA: folE.
4. 2,5-Diamino-6-(5'-triphosphoryl-3',4'-trihydroxy-2'-oxopentyl)-amino-4-oxopyrimidine <=> 7,8-Dihydroneopterin 3'-triphosphate. 7,8-Dihydroneopterin 3'-triphosphate + H2O <=> 2,5-Diamino-6-(5'-triphosphoryl-3',4'-trihydroxy-2'-oxopentyl)-amino-4-oxopyrimidine (R04639, EC 3.5.4.16). Catalysed by GTP cyclohydrolase IA: folE.
5. 7,8-Dihydroneopterin 3'-triphosphate <=> 6-Carboxy-5,6,7,8-tetrahydropterin. 7,8-Dihydroneopterin 3'-triphosphate + H2O <=> 6-Carboxy-5,6,7,8-tetrahydropterin + Acetaldehyde + Triphosphate (R09959, EC 4.1.2.50). Catalysed by 6-pyruvoyltetrahydropterin/6-carboxytetrahydropterin synthase: queD (D1F64_06825).
6. 6-Carboxy-5,6,7,8-tetrahydropterin <=> 7-Carboxy-7-carbaguanine. 6-Carboxy-5,6,7,8-tetrahydropterin <=> 7-Carboxy-7-carbaguanine + Ammonia (R10002, EC 4.3.99.3). Catalysed by 7-carboxy-7-deazaguanine synthase: queE (D1F64_06820).

Name of this pathway: Metabolic pathways - Breoghania sp. L-A4
KEGG pathway brn01100
Class: Pathway map
